model_lp7 (SystemsBioinformatics/pub-data): Riboflavin metabolism
Organism: Lactiplantibacillus plantarum WCFS1
5 reactions and 5 genes.

1. R00160 (FAD+H2O<=>AMP+FMN) (003595)
   FAD + H2O ⇌ AMP + FMN  (C 00001)
   Genes: lp_2922

2. R00549 (ATP+Riboflavin<=>ADP+FMN) (006358)
   Riboflavin + ATP ⇌ FMN + ADP  (C 00001)
   Genes: lp_2031 or lp_0850

3. R00161 (ATP+FMN<=>Diphosphate+FAD) (003598)
   FMN + ATP ⇌ FAD + Diphosphate  (C 00001)
   Genes: lp_2031

4. R00066 (26,7-Dimethyl-8-(D-ribityl)lumazine<=>Riboflavin+5-Amino-6-(1-D-ribitylamino)uracil) (004329)
   2 6,7-Dimethyl-8-(D-ribityl)lumazine ⇌ 5-Amino-6-(1-D-ribitylamino)uracil + Riboflavin  (C 00001)
   Genes: lp_1436

5. R04457 (5-Amino-6-(1-D-ribitylamino)uracil+L-3,4-Dihydroxybutan-2-one4-phosphate<=>6,7-Dimethyl-8-(D-ribityl)lumazine+2H2O+Orthophosphate) (009380)
   L-3,4-Dihydroxybutan-2-one 4-phosphate + 5-Amino-6-(1-D-ribitylamino)uracil ⇌ 6,7-Dimethyl-8-(D-ribityl)lumazine + Orthophosphate + 2 H2O  (C 00001)
   Genes: lp_1438

Genes: lp_1436, lp_2031, lp_0850, lp_2922, lp_1438